ecHuman-isozyme (HanhanXioyoge/ECOMAP): Transport (part 21 of 42)
Organism: Homo sapiens
8982 reactions and 651 genes.
The model file names no subsystems; reactions are grouped by the subsystem or pathway that their identifiers have in BiGG, VMH, KEGG or MetaCyc, so a group may be only a fragment of its pathway.

4126. MAR06269
   prostaglandin E3 [cytosol] ⇌ prostaglandin E3 [extracellular]

4127. Transport of Prostaglandin E3, Intracellular (MAR10139)
   prostaglandin E3 [nucleus] ⇌ prostaglandin E3 [cytosol]

4128. Transport of Prostaglandin J2, Diffusion (MAR10135)
   prostaglandin J2 [cytosol] ⇌ prostaglandin J2 [extracellular]

4129. MAR06260
   prostaglandin A2 [cytosol] ⇌ prostaglandin A2 [extracellular]

4130. Transport of Prostaglandin A2, Intracellular (MAR10032)
   prostaglandin A2 [mitochondria] ⇌ prostaglandin A2 [cytosol]

4131. Transport of Prostaglandin A2, Intracellular (MAR10133)
   prostaglandin A2 [endoplasmic reticulum] ⇌ prostaglandin A2 [cytosol]

4132. MAR05446
   ATP [cytosol] + H2O [cytosol] + urate [cytosol] → ADP [cytosol] + H+ [cytosol] + Pi [cytosol] + urate [extracellular]
   Genes: ABCC4

4133. MAR09198
   urate [extracellular] → urate [cytosol]
   Genes: SLC2A9

4134. uptake of ibuprofen-R into hepatocytes (MAR12742)
   urate [cytosol] + ibuprofen-R [extracellular] → urate [extracellular] + ibuprofen-R [cytosol]

4135. uptake of ibuprofen-R into hepatocytes (reversible) (MAR12742_REV)
   urate [extracellular] + ibuprofen-R [cytosol] → urate [cytosol] + ibuprofen-R [extracellular]

4136. uptake of ibuprofen-S into hepatocytes (MAR12751)
   urate [cytosol] + ibuprofen-S [extracellular] → urate [extracellular] + ibuprofen-S [cytosol]

4137. uptake of ibuprofen-S into hepatocytes (reversible) (MAR12751_REV)
   urate [extracellular] + ibuprofen-S [cytosol] → urate [cytosol] + ibuprofen-S [extracellular]

4138. passive diffusion of ibuprofen_S (MAR12752)
   ibuprofen-S [extracellular] ⇌ ibuprofen-S [cytosol]

4139. biliary excretion of ibuprofen from hepatocytes (MAR12750)
   ATP [cytosol] + H2O [cytosol] + ibuprofen-S [cytosol] → ADP [cytosol] + H+ [cytosol] + Pi [cytosol] + ibuprofen-S [extracellular]

4140. IBUP_Sitr (MAR12956)
   ibuprofen-S [cytosol] ⇌ ibuprofen-S [endoplasmic reticulum]

4141. passive diffusion of ibuprofen_R (MAR12743)
   ibuprofen-R [extracellular] ⇌ ibuprofen-R [cytosol]

4142. IBUP_Ritr (MAR12955)
   ibuprofen-R [cytosol] ⇌ ibuprofen-R [endoplasmic reticulum]

4143. (reversible) (MAR06020_REV_EXP_2)
   pyruvate [extracellular] + retinoate [cytosol] → pyruvate [cytosol] + retinoate [extracellular]
   Genes: SLC16A6

4144. MAR06020_EXP_1
   pyruvate [cytosol] + retinoate [extracellular] → pyruvate [extracellular] + retinoate [cytosol]
   Genes: SLC16A8

4145. MAR04928_EXP_1
   H+ [extracellular] + pyruvate [extracellular] → H+ [cytosol] + pyruvate [cytosol]
   Genes: SLC16A8

4146. MAR06020_EXP_2
   pyruvate [cytosol] + retinoate [extracellular] → pyruvate [extracellular] + retinoate [cytosol]
   Genes: SLC16A6

4147. MAR04928_EXP_2
   H+ [extracellular] + pyruvate [extracellular] → H+ [cytosol] + pyruvate [cytosol]
   Genes: SLC16A6

4148. MAR06020_EXP_3
   pyruvate [cytosol] + retinoate [extracellular] → pyruvate [extracellular] + retinoate [cytosol]
   Genes: SLC16A7

4149. MAR04928_EXP_3
   H+ [extracellular] + pyruvate [extracellular] → H+ [cytosol] + pyruvate [cytosol]
   Genes: SLC16A7

4150. MAR06020_EXP_4
   pyruvate [cytosol] + retinoate [extracellular] → pyruvate [extracellular] + retinoate [cytosol]
   Genes: SLC16A3

4151. MAR04928_EXP_4
   H+ [extracellular] + pyruvate [extracellular] → H+ [cytosol] + pyruvate [cytosol]
   Genes: SLC16A3

4152. MAR06020_EXP_5
   pyruvate [cytosol] + retinoate [extracellular] → pyruvate [extracellular] + retinoate [cytosol]
   Genes: SLC16A1

4153. MAR04928_EXP_5
   H+ [extracellular] + pyruvate [extracellular] → H+ [cytosol] + pyruvate [cytosol]
   Genes: SLC16A1

4154. MAR06020_EXP_6
   pyruvate [cytosol] + retinoate [extracellular] → pyruvate [extracellular] + retinoate [cytosol]
   Genes: SLC16A4

4155. MAR04928_EXP_6
   H+ [extracellular] + pyruvate [extracellular] → H+ [cytosol] + pyruvate [cytosol]
   Genes: SLC16A4

4156. MAR06020_EXP_7
   pyruvate [cytosol] + retinoate [extracellular] → pyruvate [extracellular] + retinoate [cytosol]
   Genes: SLC16A5

4157. MAR04928_EXP_7
   H+ [extracellular] + pyruvate [extracellular] → H+ [cytosol] + pyruvate [cytosol]
   Genes: SLC16A5

4158. Pyruvate Transport by Smct1 (reversible) (MAR09902_REV)
   Na+ [cytosol] + pyruvate [cytosol] → Na+ [extracellular] + pyruvate [extracellular]
   Genes: SLC5A8

4159. (reversible) (MAR06020_REV_EXP_3)
   pyruvate [extracellular] + retinoate [cytosol] → pyruvate [cytosol] + retinoate [extracellular]
   Genes: SLC16A7

4160. MAR06040_EXP_1
   formate [cytosol] + retinoate [extracellular] → formate [extracellular] + retinoate [cytosol]
   Genes: SLC16A8

4161. (reversible) (MAR06040_REV_EXP_1)
   formate [extracellular] + retinoate [cytosol] → formate [cytosol] + retinoate [extracellular]
   Genes: SLC16A8

4162. MAR06040_EXP_2
   formate [cytosol] + retinoate [extracellular] → formate [extracellular] + retinoate [cytosol]
   Genes: SLC16A6

4163. (reversible) (MAR06040_REV_EXP_2)
   formate [extracellular] + retinoate [cytosol] → formate [cytosol] + retinoate [extracellular]
   Genes: SLC16A6

4164. MAR06040_EXP_3
   formate [cytosol] + retinoate [extracellular] → formate [extracellular] + retinoate [cytosol]
   Genes: SLC16A7

4165. (reversible) (MAR06040_REV_EXP_3)
   formate [extracellular] + retinoate [cytosol] → formate [cytosol] + retinoate [extracellular]
   Genes: SLC16A7

4166. MAR06040_EXP_4
   formate [cytosol] + retinoate [extracellular] → formate [extracellular] + retinoate [cytosol]
   Genes: SLC16A3

4167. (reversible) (MAR06040_REV_EXP_4)
   formate [extracellular] + retinoate [cytosol] → formate [cytosol] + retinoate [extracellular]
   Genes: SLC16A3

4168. MAR06040_EXP_5
   formate [cytosol] + retinoate [extracellular] → formate [extracellular] + retinoate [cytosol]
   Genes: SLC16A1

4169. (reversible) (MAR06040_REV_EXP_5)
   formate [extracellular] + retinoate [cytosol] → formate [cytosol] + retinoate [extracellular]
   Genes: SLC16A1

4170. MAR06040_EXP_6
   formate [cytosol] + retinoate [extracellular] → formate [extracellular] + retinoate [cytosol]
   Genes: SLC16A4

4171. (reversible) (MAR06040_REV_EXP_6)
   formate [extracellular] + retinoate [cytosol] → formate [cytosol] + retinoate [extracellular]
   Genes: SLC16A4

4172. MAR06040_EXP_7
   formate [cytosol] + retinoate [extracellular] → formate [extracellular] + retinoate [cytosol]
   Genes: SLC16A5

4173. (reversible) (MAR06040_REV_EXP_7)
   formate [extracellular] + retinoate [cytosol] → formate [cytosol] + retinoate [extracellular]
   Genes: SLC16A5

4174. MAR06529
   chloride [extracellular] + 2 formate [cytosol] → chloride [cytosol] + 2 formate [extracellular]
   Genes: SLC26A4

4175. MAR08670
   2 chloride [extracellular] + formate [cytosol] → 2 chloride [cytosol] + formate [extracellular]
   Genes: SLC26A6

4176. MAR08871
   formate [cytosol] ⇌ formate [nucleus]

4177. MAR06044_EXP_1
   propanoate [cytosol] + retinoate [extracellular] → propanoate [extracellular] + retinoate [cytosol]
   Genes: SLC16A8

4178. (reversible) (MAR06044_REV_EXP_1)
   propanoate [extracellular] + retinoate [cytosol] → propanoate [cytosol] + retinoate [extracellular]
   Genes: SLC16A8

4179. MAR06044_EXP_2
   propanoate [cytosol] + retinoate [extracellular] → propanoate [extracellular] + retinoate [cytosol]
   Genes: SLC16A6

4180. (reversible) (MAR06044_REV_EXP_2)
   propanoate [extracellular] + retinoate [cytosol] → propanoate [cytosol] + retinoate [extracellular]
   Genes: SLC16A6

4181. MAR06044_EXP_3
   propanoate [cytosol] + retinoate [extracellular] → propanoate [extracellular] + retinoate [cytosol]
   Genes: SLC16A7

4182. (reversible) (MAR06044_REV_EXP_3)
   propanoate [extracellular] + retinoate [cytosol] → propanoate [cytosol] + retinoate [extracellular]
   Genes: SLC16A7

4183. MAR06044_EXP_4
   propanoate [cytosol] + retinoate [extracellular] → propanoate [extracellular] + retinoate [cytosol]
   Genes: SLC16A3

4184. (reversible) (MAR06044_REV_EXP_4)
   propanoate [extracellular] + retinoate [cytosol] → propanoate [cytosol] + retinoate [extracellular]
   Genes: SLC16A3

4185. MAR06044_EXP_5
   propanoate [cytosol] + retinoate [extracellular] → propanoate [extracellular] + retinoate [cytosol]
   Genes: SLC16A1

4186. (reversible) (MAR06044_REV_EXP_5)
   propanoate [extracellular] + retinoate [cytosol] → propanoate [cytosol] + retinoate [extracellular]
   Genes: SLC16A1

4187. MAR06044_EXP_6
   propanoate [cytosol] + retinoate [extracellular] → propanoate [extracellular] + retinoate [cytosol]
   Genes: SLC16A4

4188. (reversible) (MAR06044_REV_EXP_6)
   propanoate [extracellular] + retinoate [cytosol] → propanoate [cytosol] + retinoate [extracellular]
   Genes: SLC16A4

4189. MAR06044_EXP_7
   propanoate [cytosol] + retinoate [extracellular] → propanoate [extracellular] + retinoate [cytosol]
   Genes: SLC16A5

4190. (reversible) (MAR06044_REV_EXP_7)
   propanoate [extracellular] + retinoate [cytosol] → propanoate [cytosol] + retinoate [extracellular]
   Genes: SLC16A5

4191. Propionate Transport by Smct1 (reversible) (MAR09900_REV)
   Na+ [cytosol] + propanoate [cytosol] → Na+ [extracellular] + propanoate [extracellular]
   Genes: SLC5A8

4192. Propionate Transport by Smct1 (MAR09900)
   Na+ [extracellular] + propanoate [extracellular] → Na+ [cytosol] + propanoate [cytosol]
   Genes: SLC5A8

4193. MAR06051_EXP_5
   butyrate [cytosol] + retinoate [extracellular] → butyrate [extracellular] + retinoate [cytosol]
   Genes: SLC16A1

4194. (reversible) (MAR06020_REV_EXP_4)
   pyruvate [extracellular] + retinoate [cytosol] → pyruvate [cytosol] + retinoate [extracellular]
   Genes: SLC16A3

4195. MAR06051_EXP_6
   butyrate [cytosol] + retinoate [extracellular] → butyrate [extracellular] + retinoate [cytosol]
   Genes: SLC16A4

4196. (reversible) (MAR06020_REV_EXP_5)
   pyruvate [extracellular] + retinoate [cytosol] → pyruvate [cytosol] + retinoate [extracellular]
   Genes: SLC16A1

4197. MAR06051_EXP_7
   butyrate [cytosol] + retinoate [extracellular] → butyrate [extracellular] + retinoate [cytosol]
   Genes: SLC16A5

4198. (reversible) (MAR06020_REV_EXP_6)
   pyruvate [extracellular] + retinoate [cytosol] → pyruvate [cytosol] + retinoate [extracellular]
   Genes: SLC16A4

4199. MAR08721
   retinoate [cytosol] ⇌ retinoate [extracellular]

4200. (reversible) (MAR06020_REV_EXP_7)
   pyruvate [extracellular] + retinoate [cytosol] → pyruvate [cytosol] + retinoate [extracellular]
   Genes: SLC16A5

4201. (reversible) (MAR06035_REV_EXP_2)
   acetate [extracellular] + retinoate [cytosol] → acetate [cytosol] + retinoate [extracellular]
   Genes: SLC16A6

4202. (reversible) (MAR06035_REV_EXP_3)
   acetate [extracellular] + retinoate [cytosol] → acetate [cytosol] + retinoate [extracellular]
   Genes: SLC16A7

4203. (reversible) (MAR06035_REV_EXP_4)
   acetate [extracellular] + retinoate [cytosol] → acetate [cytosol] + retinoate [extracellular]
   Genes: SLC16A3

4204. (reversible) (MAR06035_REV_EXP_5)
   acetate [extracellular] + retinoate [cytosol] → acetate [cytosol] + retinoate [extracellular]
   Genes: SLC16A1

4205. (reversible) (MAR06035_REV_EXP_6)
   acetate [extracellular] + retinoate [cytosol] → acetate [cytosol] + retinoate [extracellular]
   Genes: SLC16A4

4206. (reversible) (MAR06035_REV_EXP_7)
   acetate [extracellular] + retinoate [cytosol] → acetate [cytosol] + retinoate [extracellular]
   Genes: SLC16A5

4207. MAR08722
   retinoate [cytosol] → retinoate [endoplasmic reticulum]

4208. Pyruvate Transport by Smct1 (MAR09902)
   Na+ [extracellular] + pyruvate [extracellular] → Na+ [cytosol] + pyruvate [cytosol]
   Genes: SLC5A8

4209. Lactate Transport (MAR08977)
   L-lactate [peroxisome] → L-lactate [cytosol]

4210. Butyrate Transport by Smct1 (reversible) (MAR09874_REV)
   butyrate [cytosol] + Na+ [cytosol] → butyrate [extracellular] + Na+ [extracellular]
   Genes: SLC5A8

4211. Butyrate Transport via Proton Symport, Reversible (reversible) (MAR11396_REV)
   butyrate [cytosol] + H+ [cytosol] → butyrate [extracellular] + H+ [extracellular]
   Genes: SLC16A1

4212. (reversible) (MAR04867_REV)
   malate [mitochondria] + sulfate [cytosol] → malate [cytosol] + sulfate [mitochondria]
   Genes: SLC25A10

4213. (reversible) (MAR04855_REV)
   fumarate [mitochondria] + malate [cytosol] → fumarate [cytosol] + malate [mitochondria]
   Genes: SLC25A11

4214. MAR03971
   fumarate [cytosol] + Pi [mitochondria] → fumarate [mitochondria] + Pi [cytosol]
   Genes: SLC25A10

4215. (reversible) (MAR04854_REV)
   fumarate [mitochondria] + succinate [cytosol] → fumarate [cytosol] + succinate [mitochondria]
   Genes: SLC25A10

4216. MAR04854
   fumarate [cytosol] + succinate [mitochondria] → fumarate [mitochondria] + succinate [cytosol]
   Genes: SLC25A10

4217. (reversible) (MAR06521_REV)
   fumarate [mitochondria] + thiosulfate [cytosol] → fumarate [cytosol] + thiosulfate [mitochondria]
   Genes: SLC25A10

4218. MAR04855
   fumarate [cytosol] + malate [mitochondria] → fumarate [mitochondria] + malate [cytosol]
   Genes: SLC25A11

4219. (reversible) (MAR08741_REV)
   fumarate [mitochondria] + sulfite [cytosol] → fumarate [cytosol] + sulfite [mitochondria]
   Genes: SLC25A10

4220. MAR06521
   fumarate [cytosol] + thiosulfate [mitochondria] → fumarate [mitochondria] + thiosulfate [cytosol]
   Genes: SLC25A10

4221. (reversible) (MAR08742_REV)
   fumarate [mitochondria] + sulfate [cytosol] → fumarate [cytosol] + sulfate [mitochondria]
   Genes: SLC25A10

4222. MAR08741
   fumarate [cytosol] + sulfite [mitochondria] → fumarate [mitochondria] + sulfite [cytosol]
   Genes: SLC25A10

4223. (reversible) (MAR04864_REV)
   succinate [mitochondria] + sulfite [cytosol] → succinate [cytosol] + sulfite [mitochondria]
   Genes: SLC25A10

4224. Mitochondrial Carrier (Mc) Tcdb:2.A.29.7.2 (MAR02413)
   isocitrate [mitochondria] + succinate [cytosol] → isocitrate [cytosol] + succinate [mitochondria]
   Genes: SLC25A1

4225. Mitochondrial Carrier (Mc) Tcdb:2.A.29.7.2 (reversible) (MAR02413_REV)
   isocitrate [cytosol] + succinate [mitochondria] → isocitrate [mitochondria] + succinate [cytosol]
   Genes: SLC25A1

4226. Mitochondrial Carrier (Mc) Tcdb:2.A.29.7.2 (MAR02414)
   isocitrate [mitochondria] + oxalate [cytosol] → isocitrate [cytosol] + oxalate [mitochondria]
   Genes: SLC25A1

4227. Mitochondrial Carrier (Mc) Tcdb:2.A.29.7.2 (reversible) (MAR02414_REV)
   isocitrate [cytosol] + oxalate [mitochondria] → isocitrate [mitochondria] + oxalate [cytosol]
   Genes: SLC25A1

4228. MAR06297
   isocitrate [mitochondria] + PEP [cytosol] → isocitrate [cytosol] + PEP [mitochondria]
   Genes: SLC25A1

4229. (reversible) (MAR04972_REV)
   citrate [mitochondria] + isocitrate [cytosol] → citrate [cytosol] + isocitrate [mitochondria]
   Genes: SLC25A1

4230. MAR06287
   citrate [cytosol] + H+ [cytosol] + succinate [mitochondria] → citrate [mitochondria] + H+ [mitochondria] + succinate [cytosol]
   Genes: SLC25A1

4231. MAR04862
   Pi [mitochondria] + succinate [cytosol] → Pi [cytosol] + succinate [mitochondria]
   Genes: SLC25A10

4232. MAR06290
   H+ [cytosol] + isocitrate [cytosol] + succinate [mitochondria] → H+ [mitochondria] + isocitrate [mitochondria] + succinate [cytosol]
   Genes: SLC25A1

4233. MAR04863
   succinate [cytosol] + sulfate [mitochondria] → succinate [mitochondria] + sulfate [cytosol]
   Genes: SLC25A10

4234. MAR06294
   cis-aconitate [cytosol] + H+ [cytosol] + succinate [mitochondria] → cis-aconitate [mitochondria] + H+ [mitochondria] + succinate [cytosol]
   Genes: SLC25A1

4235. MAR04864
   succinate [cytosol] + sulfite [mitochondria] → succinate [mitochondria] + sulfite [cytosol]
   Genes: SLC25A10

4236. (reversible) (MAR04868_REV)
   malate [mitochondria] + sulfite [cytosol] → malate [cytosol] + sulfite [mitochondria]
   Genes: SLC25A10

4237. MAR04865
   malate [cytosol] + Pi [mitochondria] → malate [mitochondria] + Pi [cytosol]
   Genes: SLC25A10

4238. MAR03949
   malate [mitochondria] + OAA [cytosol] → malate [cytosol] + OAA [mitochondria]

4239. MAR04867
   malate [cytosol] + sulfate [mitochondria] → malate [mitochondria] + sulfate [cytosol]
   Genes: SLC25A10

4240. MAR06291
   H+ [cytosol] + isocitrate [cytosol] + malate [mitochondria] → H+ [mitochondria] + isocitrate [mitochondria] + malate [cytosol]
   Genes: SLC25A1

4241. MAR04868
   malate [cytosol] + sulfite [mitochondria] → malate [mitochondria] + sulfite [cytosol]
   Genes: SLC25A10

4242. MAR06295
   cis-aconitate [cytosol] + H+ [cytosol] + malate [mitochondria] → cis-aconitate [mitochondria] + H+ [mitochondria] + malate [cytosol]
   Genes: SLC25A1

4243. MAR06522
   malate [cytosol] + thiosulfate [mitochondria] → malate [mitochondria] + thiosulfate [cytosol]
   Genes: SLC25A10

4244. (reversible) (MAR06522_REV)
   malate [mitochondria] + thiosulfate [cytosol] → malate [cytosol] + thiosulfate [mitochondria]
   Genes: SLC25A10

4245. Transport Reaction for Malate (MAR08980)
   malate [peroxisome] ⇌ malate [cytosol]

4246. Transport of L-Malate (MAR09030)
   malate [extracellular] ⇌ malate [cytosol]

4247. Transport of Methylmalonate, Antiport with Thio-Sulphate (reversible) (MAR10365_REV)
   methylmalonate [extracellular] + thiosulfate [cytosol] → methylmalonate [cytosol] + thiosulfate [extracellular]

4248. MAR03789
   methylmalonate [cytosol] ⇌ methylmalonate [mitochondria]

4249. Transport of Methylmalonate, Antiport with Sulphite (MAR10363)
   methylmalonate [cytosol] + sulfite [extracellular] → methylmalonate [extracellular] + sulfite [cytosol]

4250. Transport of Methylmalonate, Antiport with Sulphite (reversible) (MAR10363_REV)
   methylmalonate [extracellular] + sulfite [cytosol] → methylmalonate [cytosol] + sulfite [extracellular]

4251. Transport of Methylmalonate, Antiport with Sulphate (MAR10364)
   methylmalonate [cytosol] + sulfate [extracellular] → methylmalonate [extracellular] + sulfate [cytosol]

4252. Transport of Methylmalonate, Antiport with Sulphate (reversible) (MAR10364_REV)
   methylmalonate [extracellular] + sulfate [cytosol] → methylmalonate [cytosol] + sulfate [extracellular]

4253. Transport of Methylmalonate, Antiport with Thio-Sulphate (MAR10365)
   methylmalonate [cytosol] + thiosulfate [extracellular] → methylmalonate [extracellular] + thiosulfate [cytosol]

4254. Transport of Methylmalonate, Antiport with Phsophate (reversible) (MAR10366_REV)
   methylmalonate [extracellular] + Pi [cytosol] → methylmalonate [cytosol] + Pi [extracellular]

4255. Transport of Methylmalonate, Antiport with Phsophate (MAR10366)
   methylmalonate [cytosol] + Pi [extracellular] → methylmalonate [extracellular] + Pi [cytosol]

4256. MAR07700
   3 Na+ [extracellular] + sulfate [extracellular] → 3 Na+ [cytosol] + sulfate [cytosol]
   Genes: SLC13A1

4257. MAR06530
   chloride [extracellular] + 2 sulfate [cytosol] → chloride [cytosol] + 2 sulfate [extracellular]
   Genes: SLC26A6

4258. MAR08736
   oxalate [cytosol] + 2 sulfate [extracellular] → oxalate [extracellular] + 2 sulfate [cytosol]
   Genes: SLC26A6

4259. MAR07770
   sulfate [cytosol] ⇌ sulfate [lysosome]

4260. Transport of 5-Hydroxyindoleacetate (MAR09059)
   5-hydroxyindoleacetate [extracellular] + sulfate [cytosol] → 5-hydroxyindoleacetate [cytosol] + sulfate [extracellular]
   Genes: SLC4A1

4261. Transport of 5-Hydroxyindoleacetate (reversible) (MAR09059_REV)
   5-hydroxyindoleacetate [cytosol] + sulfate [extracellular] → 5-hydroxyindoleacetate [extracellular] + sulfate [cytosol]
   Genes: SLC4A1

4262. MAR09626
   sulfate [endoplasmic reticulum] ⇌ sulfate [cytosol]

4263. Transport of Quinolinic Acid (MAR09819)
   quinolinate [extracellular] + sulfate [cytosol] → quinolinate [cytosol] + sulfate [extracellular]
   Genes: SLC22A6

4264. Transport of Quinolinic Acid (reversible) (MAR09819_REV)
   quinolinate [cytosol] + sulfate [extracellular] → quinolinate [extracellular] + sulfate [cytosol]
   Genes: SLC22A6

4265. MAR09590_EXP_1
   2 H+ [extracellular] + sulfate [extracellular] → 2 H+ [cytosol] + sulfate [cytosol]
   Genes: SLC26A1

4266. MAR09590_EXP_2
   2 H+ [extracellular] + sulfate [extracellular] → 2 H+ [cytosol] + sulfate [cytosol]
   Genes: SLC26A2

4267. Folate Transport by Oats (reversible) (MAR09884_REV_EXP_2)
   folate [cytosol] + sulfate [extracellular] → folate [extracellular] + sulfate [cytosol]
   Genes: SLC22A8

4268. Folate Transport by Oats (reversible) (MAR09884_REV_EXP_3)
   folate [cytosol] + sulfate [extracellular] → folate [extracellular] + sulfate [cytosol]
   Genes: SLC22A11

4269. MAR08853
   3 Na+ [extracellular] + thiosulfate [extracellular] → 3 Na+ [cytosol] + thiosulfate [cytosol]
   Genes: SLC13A1

4270. MAR06987
   succinate [cytosol] ⇌ succinate [peroxisome]

4271. MAR06288
   citrate [cytosol] + H+ [cytosol] + oxalate [mitochondria] → citrate [mitochondria] + H+ [mitochondria] + oxalate [cytosol]
   Genes: SLC25A1

4272. MAR06331
   oxalate [cytosol] + Pi [mitochondria] → oxalate [mitochondria] + Pi [cytosol]
   Genes: SLC25A10

4273. MAR06292
   H+ [cytosol] + isocitrate [cytosol] + oxalate [mitochondria] → H+ [mitochondria] + isocitrate [mitochondria] + oxalate [cytosol]
   Genes: SLC25A1

4274. MAR06531
   2 chloride [extracellular] + oxalate [cytosol] → 2 chloride [cytosol] + oxalate [extracellular]
   Genes: SLC26A6

4275. MAR06296
   cis-aconitate [cytosol] + H+ [cytosol] + oxalate [mitochondria] → cis-aconitate [mitochondria] + H+ [mitochondria] + oxalate [cytosol]
   Genes: SLC25A1

4276. (reversible) (MAR06297_REV)
   isocitrate [cytosol] + PEP [mitochondria] → isocitrate [mitochondria] + PEP [cytosol]
   Genes: SLC25A1

4277. MAR06986
   isocitrate [cytosol] ⇌ isocitrate [peroxisome]

4278. Transport of Isocitrate (MAR09831)
   isocitrate [extracellular] ⇌ isocitrate [cytosol]

4279. (reversible) (MAR06298_REV)
   cis-aconitate [cytosol] + PEP [mitochondria] → cis-aconitate [mitochondria] + PEP [cytosol]
   Genes: SLC25A1

4280. MAR08742
   fumarate [cytosol] + sulfate [mitochondria] → fumarate [mitochondria] + sulfate [cytosol]
   Genes: SLC25A10

4281. Transport of Fumarate (MAR09828)
   fumarate [extracellular] ⇌ fumarate [cytosol]

4282. MAR07903
   malonate [cytosol] ⇌ malonate [extracellular]

4283. Malonate Transport, Antiport with Chloride (MAR10361)
   chloride [extracellular] + malonate [cytosol] → chloride [cytosol] + malonate [extracellular]

4284. Transport of Taurodeoxycholate (MAR10020_EXP_1)
   ATP [cytosol] + H2O [cytosol] + taurodeoxycholate [cytosol] → ADP [cytosol] + H+ [cytosol] + Pi [cytosol] + taurodeoxycholate [extracellular]
   Genes: ABCB11

4285. Transport of Taurodeoxycholate (MAR10020_EXP_2)
   ATP [cytosol] + H2O [cytosol] + taurodeoxycholate [cytosol] → ADP [cytosol] + H+ [cytosol] + Pi [cytosol] + taurodeoxycholate [extracellular]
   Genes: ABCC3

4286. Transport of Taurodeoxycholate (MAR10020_EXP_3)
   ATP [cytosol] + H2O [cytosol] + taurodeoxycholate [cytosol] → ADP [cytosol] + H+ [cytosol] + Pi [cytosol] + taurodeoxycholate [extracellular]
   Genes: ABCC11

4287. MAR01309
   prostaglandin I2 [cytosol] ⇌ prostaglandin I2 [endoplasmic reticulum]

4288. MAR06274
   prostaglandin I2 [cytosol] ⇌ prostaglandin I2 [extracellular]
   Genes: SLC22A10

4289. MAR01311
   prostaglandin H2 [cytosol] ⇌ prostaglandin H2 [endoplasmic reticulum]

4290. MAR06273
   prostaglandin H2 [cytosol] ⇌ prostaglandin H2 [extracellular]
   Genes: SLC22A10

4291. MAR08934
   ATP [cytosol] + H2O [cytosol] + prostaglandin E1 [cytosol] → ADP [cytosol] + H+ [cytosol] + Pi [cytosol] + prostaglandin E1 [extracellular]
   Genes: ABCC4

4292. MAR06268
   prostaglandin E1 [extracellular] → prostaglandin E1 [cytosol]
   Genes: SLCO2A1 or SLCO3A1

4293. MAR01331
   prostaglandin D2 [cytosol] ⇌ prostaglandin D2 [endoplasmic reticulum]

4294. MAR01082
   leukotriene C4 [cytosol] → leukotriene C4 [extracellular]
   Genes: ABCC1

4295. Leukotriene Transport by ABCa8 (MAR09893)
   ATP [cytosol] + H2O [cytosol] + leukotriene C4 [extracellular] → ADP [cytosol] + H+ [cytosol] + leukotriene C4 [cytosol] + Pi [cytosol]
   Genes: ABCA8

4296. 17Beta-Estradiol 3-Glucosiduronic Acid Transport by ABCa8 (MAR09879)
   ATP [cytosol] + estradiol-17beta 3-glucuronide [extracellular] + H2O [cytosol] → ADP [cytosol] + estradiol-17beta 3-glucuronide [cytosol] + H+ [cytosol] + Pi [cytosol]
   Genes: ABCA8

4297. efflux of Torasemide into hepatic vein (MAR12866)
   chloride [extracellular] + Torasemide [cytosol] → chloride [cytosol] + Torasemide [extracellular]

4298. uptake of torasemide into enterocytes via antiport (MAR12865)
   HCO3- [cytosol] + Torasemide [extracellular] → HCO3- [extracellular] + Torasemide [cytosol]

4299. uptake of torasemide into enterocytes via diffusion (MAR12868)
   Torasemide [extracellular] ⇌ Torasemide [cytosol]

4300. TMDitr (MAR12986)
   Torasemide [cytosol] ⇌ Torasemide [endoplasmic reticulum]

4301. Transport of Cis-Aconitate, Extracellular (MAR09928)
   cis-aconitate [cytosol] + 3 Na+ [cytosol] → cis-aconitate [extracellular] + 3 Na+ [extracellular]

4302. Transport of Cis-Aconitate, Extracellular (reversible) (MAR09928_REV)
   cis-aconitate [extracellular] + 3 Na+ [extracellular] → cis-aconitate [cytosol] + 3 Na+ [cytosol]

4303. MAR01897_EXP_2
   ATP [endoplasmic reticulum] + bilirubin-monoglucuronoside [endoplasmic reticulum] + H2O [endoplasmic reticulum] → ADP [endoplasmic reticulum] + bilirubin-monoglucuronoside [extracellular] + H+ [endoplasmic reticulum] + Pi [endoplasmic reticulum]
   Genes: ABCC1

4304. MAR01895_EXP_2
   ATP [endoplasmic reticulum] + bilirubin-bisglucuronoside [endoplasmic reticulum] + H2O [endoplasmic reticulum] → ADP [endoplasmic reticulum] + bilirubin-bisglucuronoside [extracellular] + H+ [endoplasmic reticulum] + Pi [endoplasmic reticulum]
   Genes: ABCC1

4305. MAR01895_EXP_3
   ATP [endoplasmic reticulum] + bilirubin-bisglucuronoside [endoplasmic reticulum] + H2O [endoplasmic reticulum] → ADP [endoplasmic reticulum] + bilirubin-bisglucuronoside [extracellular] + H+ [endoplasmic reticulum] + Pi [endoplasmic reticulum]
   Genes: ABCC3

4306. MAR08943_EXP_1, EC 6.2.1.-
   arachidonate [extracellular] + Na+ [extracellular] → arachidonate [cytosol] + Na+ [cytosol]
   Genes: SLC27A6

4307. MAR08943_EXP_2, EC 6.2.1.-
   arachidonate [extracellular] + Na+ [extracellular] → arachidonate [cytosol] + Na+ [cytosol]
   Genes: SLC27A1

4308. MAR08943_EXP_3, EC 6.2.1.-
   arachidonate [extracellular] + Na+ [extracellular] → arachidonate [cytosol] + Na+ [cytosol]
   Genes: SLC27A3

4309. MAR08943_EXP_4, EC 6.2.1.-
   arachidonate [extracellular] + Na+ [extracellular] → arachidonate [cytosol] + Na+ [cytosol]
   Genes: SLC27A4

4310. Arachidonate (N-C18:1) Transport by FATP (MAR09870_EXP_1)
   arachidonate [extracellular] + ATP [cytosol] + CoA [cytosol] → AMP [cytosol] + arachidonyl-CoA [cytosol] + PPi [cytosol]
   Genes: SLC27A1

4311. Fatty Acid Intracellular Transport (MAR00077), EC 2.3.1.21
   arachidonyl-CoA [cytosol] ⇌ arachidonyl-CoA [peroxisome]

4312. MAR03014_EXP_1
   arachidonyl-CoA [cytosol] + ATP [cytosol] + H2O [cytosol] → ADP [cytosol] + arachidonyl-CoA [peroxisome] + H+ [cytosol] + Pi [cytosol]
   Genes: IDH3G

4313. MAR03014_EXP_2
   arachidonyl-CoA [cytosol] + ATP [cytosol] + H2O [cytosol] → ADP [cytosol] + arachidonyl-CoA [peroxisome] + H+ [cytosol] + Pi [cytosol]
   Genes: PDZD4

4314. MAR03014_EXP_3
   arachidonyl-CoA [cytosol] + ATP [cytosol] + H2O [cytosol] → ADP [cytosol] + arachidonyl-CoA [peroxisome] + H+ [cytosol] + Pi [cytosol]
   Genes: ABCD1

4315. MAR03014_EXP_4
   arachidonyl-CoA [cytosol] + ATP [cytosol] + H2O [cytosol] → ADP [cytosol] + arachidonyl-CoA [peroxisome] + H+ [cytosol] + Pi [cytosol]
   Genes: SLC6A8

4316. MAR03014_EXP_5
   arachidonyl-CoA [cytosol] + ATP [cytosol] + H2O [cytosol] → ADP [cytosol] + arachidonyl-CoA [peroxisome] + H+ [cytosol] + Pi [cytosol]
   Genes: PNCK

4317. MAR03014_EXP_6
   arachidonyl-CoA [cytosol] + ATP [cytosol] + H2O [cytosol] → ADP [cytosol] + arachidonyl-CoA [peroxisome] + H+ [cytosol] + Pi [cytosol]
   Genes: SRPK3

4318. MAR03014_EXP_7
   arachidonyl-CoA [cytosol] + ATP [cytosol] + H2O [cytosol] → ADP [cytosol] + arachidonyl-CoA [peroxisome] + H+ [cytosol] + Pi [cytosol]
   Genes: BCAP31

4319. Arachidonate (N-C18:1) Transport by FATP (MAR09870_EXP_2)
   arachidonate [extracellular] + ATP [cytosol] + CoA [cytosol] → AMP [cytosol] + arachidonyl-CoA [cytosol] + PPi [cytosol]
   Genes: SLC27A4

4320. MAR07681
   3 acetylcholine [cytosol] + 2 ATP [cytosol] + 2 H2O [cytosol] → 3 acetylcholine [extracellular] + 2 ADP [cytosol] + 2 H+ [cytosol] + 2 Pi [cytosol]
   Genes: SLC18A3

4321. MAR08363
   acetylcholine [cytosol] ⇌ acetylcholine [nucleus]

4322. MAR01859
   glycochenodeoxycholate [cytosol] + lepidimoide [cytosol] → glycochenodeoxycholate [extracellular] + lepidimoide [extracellular]

4323. Bile Acid Intracellular Transport (MAR00219), EC 1.14.19.1
   glycochenodeoxycholate [extracellular] ⇌ glycochenodeoxycholate [cytosol]

4324. Bile Acid Intracellular Transport (MAR00220), EC 1.14.19.1
   glycochenodeoxycholate [peroxisome] ⇌ glycochenodeoxycholate [cytosol]

4325. MAR01874_EXP_1
   ATP [cytosol] + glycochenodeoxycholate [cytosol] + H2O [cytosol] → ADP [cytosol] + glycochenodeoxycholate [extracellular] + H+ [cytosol] + Pi [cytosol]
   Genes: ABCB11

4326. (reversible) (MAR01859_REV)
   glycochenodeoxycholate [extracellular] + lepidimoide [extracellular] → glycochenodeoxycholate [cytosol] + lepidimoide [cytosol]

4327. MAR01874_EXP_2
   ATP [cytosol] + glycochenodeoxycholate [cytosol] + H2O [cytosol] → ADP [cytosol] + glycochenodeoxycholate [extracellular] + H+ [cytosol] + Pi [cytosol]
   Genes: ABCC3

4328. MAR01867_EXP_1
   glycochenodeoxycholate [extracellular] + 2 Na+ [extracellular] → glycochenodeoxycholate [cytosol] + 2 Na+ [cytosol]
   Genes: SLC10A1

4329. MAR01874_EXP_3
   ATP [cytosol] + glycochenodeoxycholate [cytosol] + H2O [cytosol] → ADP [cytosol] + glycochenodeoxycholate [extracellular] + H+ [cytosol] + Pi [cytosol]
   Genes: ABCC4

4330. MAR01867_EXP_2
   glycochenodeoxycholate [extracellular] + 2 Na+ [extracellular] → glycochenodeoxycholate [cytosol] + 2 Na+ [cytosol]
   Genes: SLC10A2

4331. MAR01874_EXP_4
   ATP [cytosol] + glycochenodeoxycholate [cytosol] + H2O [cytosol] → ADP [cytosol] + glycochenodeoxycholate [extracellular] + H+ [cytosol] + Pi [cytosol]
   Genes: SLC51A

4332. MAR01874_EXP_5
   ATP [cytosol] + glycochenodeoxycholate [cytosol] + H2O [cytosol] → ADP [cytosol] + glycochenodeoxycholate [extracellular] + H+ [cytosol] + Pi [cytosol]
   Genes: SLC51B

4333. MAR08660_EXP_1
   cholate [extracellular] + 2 Na+ [extracellular] → cholate [cytosol] + 2 Na+ [cytosol]
   Genes: SLC10A1

4334. MAR08660_EXP_2
   cholate [extracellular] + 2 Na+ [extracellular] → cholate [cytosol] + 2 Na+ [cytosol]
   Genes: SLC10A2

4335. MAR06248
   estrone 3-sulfate [extracellular] → estrone 3-sulfate [cytosol]
   Genes: SLCO2B1

4336. MAR07946_EXP_1
   estrone 3-sulfate [extracellular] + 2 Na+ [extracellular] → estrone 3-sulfate [cytosol] + 2 Na+ [cytosol]
   Genes: SLC10A1

4337. MAR07946_EXP_2
   estrone 3-sulfate [extracellular] + 2 Na+ [extracellular] → estrone 3-sulfate [cytosol] + 2 Na+ [cytosol]
   Genes: SLC10A2

4338. Estrone-Sulphate Transport by ABCa8 (MAR09881)
   ATP [cytosol] + estrone 3-sulfate [extracellular] + H2O [cytosol] → ADP [cytosol] + estrone 3-sulfate [cytosol] + H+ [cytosol] + Pi [cytosol]
   Genes: ABCA8

4339. (reversible) (MAR08022_REV)
   AKG [mitochondria] + L-2-aminoadipate [cytosol] → AKG [cytosol] + L-2-aminoadipate [mitochondria]
   Genes: SLC25A21

4340. MAR04738
   2-aminoadipate 6-semialdehyde [cytosol] + L-2-aminoadipate [mitochondria] → 2-aminoadipate 6-semialdehyde [mitochondria] + L-2-aminoadipate [cytosol]

4341. (reversible) (MAR04738_REV)
   2-aminoadipate 6-semialdehyde [mitochondria] + L-2-aminoadipate [cytosol] → 2-aminoadipate 6-semialdehyde [cytosol] + L-2-aminoadipate [mitochondria]

4342. Transport of L-2-Aminoadipate (MAR09832)
   L-2-aminoadipate [extracellular] ⇌ L-2-aminoadipate [cytosol]

4343. (reversible) (MAR06054_REV_EXP_1)
   (R)-3-hydroxybutanoate [extracellular] + 2-hydroxybutyrate [cytosol] → (R)-3-hydroxybutanoate [cytosol] + 2-hydroxybutyrate [extracellular]
   Genes: SLC16A8

4344. MAR08075_EXP_1
   2-hydroxybutyrate [extracellular] + H+ [extracellular] → 2-hydroxybutyrate [cytosol] + H+ [cytosol]
   Genes: SLC16A7

4345. (reversible) (MAR06054_REV_EXP_2)
   (R)-3-hydroxybutanoate [extracellular] + 2-hydroxybutyrate [cytosol] → (R)-3-hydroxybutanoate [cytosol] + 2-hydroxybutyrate [extracellular]
   Genes: SLC16A6

4346. MAR08075_EXP_2
   2-hydroxybutyrate [extracellular] + H+ [extracellular] → 2-hydroxybutyrate [cytosol] + H+ [cytosol]
   Genes: SLC16A3

4347. (reversible) (MAR06054_REV_EXP_3)
   (R)-3-hydroxybutanoate [extracellular] + 2-hydroxybutyrate [cytosol] → (R)-3-hydroxybutanoate [cytosol] + 2-hydroxybutyrate [extracellular]
   Genes: SLC16A7

4348. MAR08075_EXP_3
   2-hydroxybutyrate [extracellular] + H+ [extracellular] → 2-hydroxybutyrate [cytosol] + H+ [cytosol]
   Genes: SLC16A1

4349. (reversible) (MAR06054_REV_EXP_4)
   (R)-3-hydroxybutanoate [extracellular] + 2-hydroxybutyrate [cytosol] → (R)-3-hydroxybutanoate [cytosol] + 2-hydroxybutyrate [extracellular]
   Genes: SLC16A3

4350. (reversible) (MAR06054_REV_EXP_5)
   (R)-3-hydroxybutanoate [extracellular] + 2-hydroxybutyrate [cytosol] → (R)-3-hydroxybutanoate [cytosol] + 2-hydroxybutyrate [extracellular]
   Genes: SLC16A1

4351. (reversible) (MAR06054_REV_EXP_6)
   (R)-3-hydroxybutanoate [extracellular] + 2-hydroxybutyrate [cytosol] → (R)-3-hydroxybutanoate [cytosol] + 2-hydroxybutyrate [extracellular]
   Genes: SLC16A4

4352. (reversible) (MAR06054_REV_EXP_7)
   (R)-3-hydroxybutanoate [extracellular] + 2-hydroxybutyrate [cytosol] → (R)-3-hydroxybutanoate [cytosol] + 2-hydroxybutyrate [extracellular]
   Genes: SLC16A5

4353. MAR07685
   hydroxide [extracellular] + THF [cytosol] → hydroxide [cytosol] + THF [extracellular]
   Genes: SLC19A1

4354. (reversible) (MAR07685_REV)
   hydroxide [cytosol] + THF [extracellular] → hydroxide [extracellular] + THF [cytosol]
   Genes: SLC19A1

4355. (reversible) (MAR07686_REV)
   hydroxide [extracellular] + thiamin-P [cytosol] → hydroxide [cytosol] + thiamin-P [extracellular]
   Genes: SLC19A1

4356. MAR07686
   hydroxide [cytosol] + thiamin-P [extracellular] → hydroxide [extracellular] + thiamin-P [cytosol]
   Genes: SLC19A1

4357. MAR07687
   3 hydroxide [extracellular] + thiamin-PPP [cytosol] → 3 hydroxide [cytosol] + thiamin-PPP [extracellular]
   Genes: SLC19A1

4358. Hydroxyprogesterone Transport, Antiport (MAR11647)
   20alpha-hydroxy-4-pregnen-3-one [extracellular] + hydroxide [cytosol] → 20alpha-hydroxy-4-pregnen-3-one [cytosol] + hydroxide [extracellular]
   Genes: SLC19A1

4359. MAR07977
   20alpha-hydroxy-4-pregnen-3-one [cytosol] ⇌ 20alpha-hydroxy-4-pregnen-3-one [extracellular]

4360. Hydroxyprogesterone Transport, Antiport (reversible) (MAR11647_REV)
   20alpha-hydroxy-4-pregnen-3-one [cytosol] + hydroxide [extracellular] → 20alpha-hydroxy-4-pregnen-3-one [extracellular] + hydroxide [cytosol]
   Genes: SLC19A1

4361. Transport of Trans-4-Coumarate, Extracellular (reversible) (MAR11756_REV)
   4-coumarate [extracellular] + hydroxide [cytosol] → 4-coumarate [cytosol] + hydroxide [extracellular]
   Genes: SLC22A11

4362. Transport of Trans-4-Coumarate, Extracellular (MAR11756)
   4-coumarate [cytosol] + hydroxide [extracellular] → 4-coumarate [extracellular] + hydroxide [cytosol]
   Genes: SLC22A11

4363. Transport by Rfc into Extracellular Space (MAR11805)
   5,10-methylene-THF [extracellular] + hydroxide [cytosol] → 5,10-methylene-THF [cytosol] + hydroxide [extracellular]
   Genes: SLC19A1

4364. Transport by Rfc into Extracellular Space (reversible) (MAR11805_REV)
   5,10-methylene-THF [cytosol] + hydroxide [extracellular] → 5,10-methylene-THF [extracellular] + hydroxide [cytosol]
   Genes: SLC19A1

4365. Transport by Pcet into Extracellular Space (MAR11787)
   5,10-methylene-THF [extracellular] + H+ [extracellular] → 5,10-methylene-THF [cytosol] + H+ [cytosol]
   Genes: SLC46A1

4366. Transport by ABCa11 into Extracellular Space (MAR11809_EXP_1)
   5,10-methylene-THF [cytosol] + ATP [cytosol] + H2O [cytosol] → 5,10-methylene-THF [extracellular] + ADP [cytosol] + H+ [cytosol] + Pi [cytosol]
   Genes: ABCB4

4367. Transport by Folr into Extracellular Space (MAR11800), EC 3.6.3.44
   5,10-methylene-THF [extracellular] → 5,10-methylene-THF [cytosol]
   Genes: FOLR1 or FOLR3 or FOLR2

4368. Transport by ABCa11 into Extracellular Space (MAR11809_EXP_2)
   5,10-methylene-THF [cytosol] + ATP [cytosol] + H2O [cytosol] → 5,10-methylene-THF [extracellular] + ADP [cytosol] + H+ [cytosol] + Pi [cytosol]
   Genes: ABCC2

4369. Transport by ABCa11 into Extracellular Space (MAR11809_EXP_3)
   5,10-methylene-THF [cytosol] + ATP [cytosol] + H2O [cytosol] → 5,10-methylene-THF [extracellular] + ADP [cytosol] + H+ [cytosol] + Pi [cytosol]
   Genes: ABCC1

4370. Transport by ABCa11 into Extracellular Space (MAR11809_EXP_4)
   5,10-methylene-THF [cytosol] + ATP [cytosol] + H2O [cytosol] → 5,10-methylene-THF [extracellular] + ADP [cytosol] + H+ [cytosol] + Pi [cytosol]
   Genes: ABCC5

4371. Transport by ABCa11 into Extracellular Space (MAR11809_EXP_5)
   5,10-methylene-THF [cytosol] + ATP [cytosol] + H2O [cytosol] → 5,10-methylene-THF [extracellular] + ADP [cytosol] + H+ [cytosol] + Pi [cytosol]
   Genes: ABCG2

4372. Transport by ABCa11 into Extracellular Space (MAR11809_EXP_6)
   5,10-methylene-THF [cytosol] + ATP [cytosol] + H2O [cytosol] → 5,10-methylene-THF [extracellular] + ADP [cytosol] + H+ [cytosol] + Pi [cytosol]
   Genes: ABCC11

4373. Transport by ABCa11 into Extracellular Space (MAR11809_EXP_7)
   5,10-methylene-THF [cytosol] + ATP [cytosol] + H2O [cytosol] → 5,10-methylene-THF [extracellular] + ADP [cytosol] + H+ [cytosol] + Pi [cytosol]
   Genes: ABCC4

4374. Transport of Trans-4-Coumarate, Mitochondrial (MAR11822)
   4-coumarate [mitochondria] ⇌ 4-coumarate [cytosol]

4375. Thiamine Monophosphate Transport in via Anion Antiport (reversible) (MAR01782_REV)
   H2O [extracellular] + thiamin-P [cytosol] → H2O [cytosol] + thiamin-P [extracellular]
   Genes: SLC19A1